Path2Models BMID000000141165: Lysine degradation
Organism: Plasmodium falciparum (isolate Dd2)
6 reactions and 4 genes.
The model assigns no subsystems; reactions are grouped by the KEGG pathway of their KEGG reaction, so a group may be only a fragment of its pathway. Arrows are two-way because the pipeline did not curate directions.

1. Acetyl-CoA:acetyl-CoA C-acetyltransferase (MNXR341_i), EC 2.3.1.16, 2.3.1.9
   CoA + acetoacetyl-CoA(4-) <-> 2 acetyl-CoA(4-)  (intracellular)
   Genes: PFDG_01010

2. S-adenosyl-L-methionine:cytochrome-c-L-lysine N6-methyltransferase (MNXR3350_i), EC 2.1.1.43, 2.1.1.59, 2.1.1.60
   S-adenosyl-L-homocysteine + Protein N6,N6,N6-trimethyl-L-lysine <-> S-adenosyl-L-methionine + protein N6,N6-dimethyl-L-lysine  (intracellular)
   Genes: PFDG_02606

3. S-adenosyl-L-methionine:cytochrome-c-L-lysine N6-methyltransferase (MNXR59727_i), EC 2.1.1.43, 2.1.1.59, 2.1.1.60
   S-adenosyl-L-homocysteine + protein N6,N6-dimethyl-L-lysine <-> S-adenosyl-L-methionine + Protein N6-methyl-L-lysine  (intracellular)
   Genes: PFDG_02606

4. R03875 (MNXR59554_i), EC 2.1.1.43, 2.1.1.59, 2.1.1.60
   H(+) + S-adenosyl-L-homocysteine + Protein N6-methyl-L-lysine <-> S-adenosyl-L-methionine + Protein lysine  (intracellular)
   Genes: PFDG_02606

5. 2-Oxoadipate:lipoamde 2-oxidoreductase(decarboxylating and acceptor-succinylating) (MNXR48472_i), EC 1.2.4.2
   2 H(+) + 2-oxoadipate(2-) + Enzyme N6-(lipoyl)lysine <-> CO(2) + [Dihydrolipoyllysine-residue succinyltransferase] S-glutaryldihydrolipoyllysine  (intracellular)
   Genes: PFDG_02142

6. Glutaryl-CoA:dihydrolipoamide S-succinyltransferase (MNXR15077_i), EC 2.3.1.61
   dihydrolipoylprotein + glutaryl-CoA(5-) <-> CoA + [Dihydrolipoyllysine-residue succinyltransferase] S-glutaryldihydrolipoyllysine  (intracellular)
   Genes: PFDG_00626